Pentose and glucuronate interconversions in Salmonella enterica subsp enterica serovar Agona str 22 H 04
Subsystem of AGORA2 Salmonella enterica subsp enterica serovar Agona str 22 H 04, a genome-scale metabolic model of Salmonella enterica subsp enterica serovar Agona str 22 H 04, version 2.01. It holds 28 reactions and 52 genes.

1. arabinose-5-phosphate isomerase, EC 5.3.1.13
   D-ribulose 5-phosphate(2-) <-> D-Arabinose 5-phosphate  (cytosol)
   Genes: SA22_RS14360 or (SA22_RS28670 or SA22_RS07950)

2. altronate hydrolase, EC 4.2.1.7
   D-Altronate -> 2-Dehydro-3-deoxy-D-gluconate + H2O  (cytosol)
   Genes: SA22_RS11380

3. 2-dehydro-3-deoxygluconokinase, EC 2.7.1.178, 2.7.1.45
   2-Dehydro-3-deoxy-D-gluconate + ATP -> 2-Dehydro-3-deoxy-D-gluconate 6-phosphate + ADP + H+  (cytosol)
   Genes: SA22_RS12440

4. 2-deoxy-D-gluconate 3-dehydrogenase
   2-Dehydro-3-deoxy-D-gluconate + NAD+ <-> 2,5-Diketo-3-deoxy-D-gluconate + H+ + NADH  (cytosol)
   Genes: WP_000602491.1 or SA22_RS07945

5. L-arabinose isomerase, EC 5.3.1.4
   L-arabinose <-> L-Ribulose  (cytosol)
   Genes: (WP_000151705.1 or SA22_RS08840) or (SA22_RS23690 or WP_001170625.1 or SA22_RS22355 or SA22_RS22250 or SA22_RS09720)

6. 2-deoxy-D-gluconate 3-dehydrogenase
   2-Deoxy-D-gluconate + NAD+ <-> 3-Dehydro-2-deoxy-D-gluconate + H+ + NADH  (cytosol)
   Genes: WP_000602491.1 or SA22_RS07945

7. D ribose aldose ketose isomerase
   D-ribose <-> D-ribulose  (cytosol)
   Genes: SA22_RS18290

8. L-Galactono-1,4-lactone:oxygen 3-oxidoreductase
   L-Galactono-1,4-lactone + O2 <-> L-ascorbate + Hydrogen peroxide + H+  (cytosol)
   Genes: WP_000853982.1

9. D-Gluconate:NAD+ 5-oxidoreductase
   D-gluconate + NAD+ <-> 5-Dehydro-D-gluconate + H+ + NADH  (cytosol)
   Genes: WP_000125688.1 or WP_000998688.1

10. D-Galactono-1,4-lactone hydroxyacylhydrolase
   gamma-D-Galactonolactone + H2O <-> D-Galactonate + H+  (cytosol)
   Genes: WP_000560527.1

11. ATP:D-galacturonate 1-phosphotransferase
   ATP + D-Galacturonate <-> ADP + D-Galacturonate 1-phosphate  (cytosol)
   Genes: WP_000132082.1

12. glucuronate isomerase (D-glucuronate), EC 5.3.1.12
   D-glucuronate <-> D-Fructuronate  (cytosol)
   Genes: SA22_RS08510 or WP_000190182.1

13. Mannonate oxidoreductase, EC 1.1.1.57
   D-Mannonate + NAD+ <-> D-Fructuronate + H+ + NADH  (cytosol)
   Genes: (SA22_RS19385 or SA22_RS08505 or WP_001181241.1 or SA22_RS08260) or (WP_000437132.1 or WP_000379532.1)

14. glucuronate isomerase (D-galacturonate), EC 5.3.1.12
   D-Galacturonate <-> D-Tagaturonate  (cytosol)
   Genes: SA22_RS08510 or WP_000190182.1

15. 3-keto-L-gulonate 6-phosphate decarboxylase, EC 4.1.1.85
   3-keto-L-gulonate-6-phosphate + H+ -> CO2 + L-Xylulose 5-phosphate  (cytosol)
   Genes: SA22_RS25460

16. L-ribulose-5-phosphate 3-epimerase, EC 5.1.3.22, 5.-.-.-
   L-Ribulose 5-phosphate <-> L-Xylulose 5-phosphate  (cytosol)
   Genes: 1265618.3.4110_37.peg or 1265618.3.4351_38.peg

17. lacaldehyde reductase (R-propane-1,2-diol forming), EC 1.1.1.77
   H+ + (R)-lactaldehyde + NADH <-> (R)-propane-1,2-diol + NAD+  (cytosol)
   Genes: SA22_RS07730 or WP_000009261.1 or WP_000013562.1

18. Lacaldehyde reductase (R-propane-1,2-diol forming), NADPH, EC 1.1.1.21
   H+ + (R)-lactaldehyde + NADPH <-> (R)-propane-1,2-diol + NADP+  (cytosol)
   Genes: SA22_RS22515

19. D-mannonate hydrolyase, EC 4.2.1.8
   D-Mannonate -> 2-Dehydro-3-deoxy-D-gluconate + H2O  (cytosol)
   Genes: WP_000815487.1 or SA22_RS08500

20. ATP:D-ribulose-5-phosphate 1-phosphotransferase, EC 2.7.1.19
   ATP + D-ribulose 5-phosphate(2-) <-> ADP + H+ + D-Ribulose 1,5-bisphosphate  (cytosol)
   Genes: WP_001274690.1 or SA22_RS15990

21. L-ribulose-phosphate 4-epimerase, EC 5.1.3.4
   L-Ribulose 5-phosphate <-> D-xylulose 5-phosphate(2-)  (cytosol)
   Genes: SA22_RS08835 or WP_000888680.1 or WP_000893168.1

22. Rhamnulokinase, EC 2.7.1.5
   ATP + L-xylulose <-> ADP + H+ + L-Xylulose 1-phosphate  (cytosol)
   Genes: WP_000143953.1 or SA22_RS23570

23. UDP galactose:undecaprenyl-phosphate galactose phosphotransferase
   Undecaprenyl phosphate + UDP-D-galactose(2-) <-> alpha-D-Galactosyl-diphosphoundecaprenol + UMP  (cytosol)
   Genes: SA22_RS22365

24. UDP-glucose 4,6-hydro-lyase (UDP-4-dehydro-6-deoxy-D-glucose-forming)
   UDPglucose <-> H2O + UDP-4-dehydro-6-deoxy-D-glucose  (cytosol)
   Genes: WP_000815487.1 or SA22_RS08500

25. UDPglucoseNAD+ oxidoreductase, EC 1.1.1.22
   H2O + 2 NAD+ + UDPglucose <-> 3 H+ + 2 NADH + UDP-D-glucuronate  (cytosol)
   Genes: SA22_RS22375 or WP_000704825.1

26. xylose isomerase, EC 5.3.1.5
   aldehydo-D-xylose <-> D-xylulose  (cytosol)
   Genes: (WP_001149561.1 or SA22_RS12675) or (SA22_RS17545 or WP_000790027.1)

27. 3-Dehydro-L-gulonate:NAD+ 2-oxidoreductase, EC 1.1.1.130
   3-dehydro-L-gulonate + NADP+ <-> (4R,5S)-4,5,6-trihydroxy-2,3-dioxohexanoate + H+ + NADPH  (cytosol)
   Genes: SA22_RS12710 or SA22_RS12710

28. 2,3 dioxo-L-gulonate reductase, EC 1.1.1.-
   (4R,5S)-4,5,6-trihydroxy-2,3-dioxohexanoate + H+ + NADH -> 3-dehydro-L-gulonate + NAD+  (cytosol)
   Genes: SA22_RS12710 or SA22_RS12710

Genes: SA22_RS12710, SA22_RS14360, SA22_RS28670, SA22_RS07950, SA22_RS11380, WP_000151705.1, SA22_RS08840, SA22_RS23690, WP_001170625.1, SA22_RS22355, SA22_RS22250, SA22_RS09720, SA22_RS12440, WP_000602491.1, SA22_RS07945, SA22_RS18290, WP_000853982.1, WP_000125688.1, WP_000998688.1, WP_000560527.1, WP_000132082.1, SA22_RS08510, WP_000190182.1, SA22_RS25460, SA22_RS07730, WP_000009261.1, WP_000013562.1, SA22_RS22515, SA22_RS19385, SA22_RS08505, WP_001181241.1, SA22_RS08260, WP_000437132.1, WP_000379532.1, WP_000815487.1, SA22_RS08500, WP_001274690.1, SA22_RS15990, 1265618.3.4110_37.peg, 1265618.3.4351_38.peg, SA22_RS08835, WP_000888680.1, WP_000893168.1, WP_000143953.1, SA22_RS23570, SA22_RS22365, SA22_RS22375, WP_000704825.1, WP_001149561.1, SA22_RS12675, SA22_RS17545, WP_000790027.1